. (ModelSEED/MicrobiomeNotebooks): Vitamin B6 metabolism
Organism: Segatella buccae D17
6 reactions and 5 genes.
The model file names no subsystems; reactions are grouped by the subsystem or pathway that their identifiers have in BiGG, VMH, KEGG or MetaCyc, so a group may be only a fragment of its pathway.

1. NAD-dependent threonine 4-phosphate dehydrogenase (rxn03951_c0), EC 1.1.1.262
   NAD + 4-(Phosphonooxy)-threonine <=> NADH + H+ + 2-Amino-3-oxo-4-phosphonooxybutyrate  (cytosol)
   Genes: HGDLEC_04315

2. ATP:pyridoxal 5'-phosphotransferase (rxn00124_c0), EC 2.7.1.35
   ATP + Pyridoxal => ADP + Pyridoxal phosphate + H+  (cytosol)
   Genes: HGDLEC_06710

3. O-Phospho-4-hydroxy-L-threonine phospho-lyase (adding water) (rxn03446_c0), EC 4.2.3.1
   H2O + 4-(Phosphonooxy)-threonine => Phosphate + 4-Hydroxy-L-threonine  (cytosol)
   Genes: HGDLEC_03400

4. ATP:pyridoxine 5'-phosphotransferase (rxn01396_c0), EC 2.7.1.-, 2.7.1.35
   ATP + Pyridoxol => ADP + H+ + Pyridoxine phosphate  (cytosol)
   Genes: HGDLEC_06710

5. ATP:pyridoxal 5'-phosphotransferase (rxn01807_c0), EC 2.7.1.35
   ATP + PM => ADP + H+ + Pyridoxamine phosphate  (cytosol)
   Genes: HGDLEC_06710

6. Pyridoxal 5-phosphate synthase (rxn05144_c0)
   L-Glutamine + Glyceraldehyde3-phosphate + D-Ribulose5-phosphate => 3 H2O + Phosphate + Pyridoxal phosphate + L-Glutamate + H+  (cytosol)
   Genes: HGDLEC_06835 and HGDLEC_06840